AGORA2 Escherichia coli 96 0427: Nucleotide salvage pathway
Organism: Escherichia coli 96 0427
4 reactions and 6 genes.

1. Adenine Phosphoribosyltransferase (ADPT), EC 2.4.2.7, 2.4.2.8
   Adenine + 5-Phospho-alpha-D-ribose 1-diphosphate -> AMP + Diphosphate  (cytosol)
   Genes: WP_001301904.1 or BB96_RS21815

2. Guanine Phosphoribosyltransferase (GUAPRT), EC 2.4.2.22, 2.4.2.7, 2.4.2.8
   Guanine + 5-Phospho-alpha-D-ribose 1-diphosphate -> GMP + Diphosphate  (cytosol)
   Genes: BB96_RS23695 or BB96_RS22995

3. Hypoxanthine Phosphoribosyltransferase (Hypoxanthine) (HXPRT), EC 2.4.2.8
   Hypoxanthine + 5-Phospho-alpha-D-ribose 1-diphosphate -> IMP + Diphosphate  (cytosol)
   Genes: BB96_RS23695

4. uracil phosphoribosyltransferase (UPPRT), EC 2.4.2.9
   5-Phospho-alpha-D-ribose 1-diphosphate + uracil -> Diphosphate + UMP  (cytosol)
   Genes: (BB96_RS09405 or WP_001295473.1) and unknown gene